One subsystem of AGORA2 Klebsiella pneumoniae subsp pneumoniae KpQ3, a genome-scale metabolic model of Klebsiella pneumoniae subsp pneumoniae KpQ3, version 2.01: 8 reactions.
Reactions are grouped by the subsystem they have in other AGORA2 strains.

reaction | equation | compartment | EC | gene rule | PMID
5-aminosalicylic acid ABC transporter, periplasmatic | 5-Aminosalicylic Acid (Mesalamine) [periplasm] + ATP [cytoplasm] + H2O [cytoplasm] -> 5-Aminosalicylic Acid (Mesalamine) [cytoplasm] + ADP [cytoplasm] + H+ [cytoplasm] + phosphate [cytoplasm] | several | - | - | -
N-Acetyl-5-Aminosalicylic Acid ABC transporter, periplasmatic | N-Acetyl-5-Aminosalicylic Acid [cytoplasm] + ATP [cytoplasm] + H2O [cytoplasm] -> N-Acetyl-5-Aminosalicylic Acid [periplasm] + ADP [cytoplasm] + H+ [cytoplasm] + phosphate [cytoplasm] | several | - | - | -
N-Acetylisoniazid ABC transporter, periplasmatic | N-Acetylisoniazid [cytoplasm] + ATP [cytoplasm] + H2O [cytoplasm] -> N-Acetylisoniazid [periplasm] + ADP [cytoplasm] + H+ [cytoplasm] + phosphate [cytoplasm] | several | - | - | -
Benzoate Transport (Diffusion), periplasmatic | benzoate [periplasm] <-> benzoate [cytoplasm] | several | - | - | -
Isoniazid ABC transporter, periplasmatic | ATP [cytoplasm] + H2O [cytoplasm] + Isoniazid [periplasm] -> ADP [cytoplasm] + H+ [cytoplasm] + Isoniazid [cytoplasm] + phosphate [cytoplasm] | several | - | - | -
Mucolactone diffusion extracellular to periplasm | mucolactone [extracellular] <-> mucolactone [periplasm] | several | - | - | -
Mucolactone transport in via proton symport reversible periplasmatic | H+ [periplasm] + mucolactone [periplasm] <-> H+ [cytoplasm] + mucolactone [cytoplasm] | several | - | - | -
Trimethylamine N-oxide transport via proton symport, reversible, periplasmatic | H+ [periplasm] + Trimethylamine N-oxide [periplasm] <-> H+ [cytoplasm] + Trimethylamine N-oxide [cytoplasm] | several | - | - | -

Subsystem: Transport